One subsystem of EMBL GEMs Ruminococcus bicirculans 80 3, a genome-scale metabolic model of Ruminococcus bicirculans 80 3: 89 reactions and 53 genes.
The model file names no subsystems; reactions are grouped by the subsystem or pathway that their identifiers have in BiGG, VMH, KEGG or MetaCyc, so a group may be only a fragment of its pathway.

1. 4-amino-4-deoxychorismate synthase, EC 2.6.1.85
   Chorismate + L-Glutamine => 4-amino-4-deoxychorismate + L-Glutamate  (cytosol)

2. 4-aminobenzoate synthase, EC 4.1.3.38
   4-amino-4-deoxychorismate => 4-Aminobenzoate + H+ + Pyruvate  (cytosol)
   Genes: WP_051706600.1

3. 1-deoxy-D-xylulose 5-phosphate synthase, EC 2.2.1.7
   Glyceraldehyde 3-phosphate + H+ + Pyruvate => CO2 + 1-deoxy-D-xylulose 5-phosphate  (cytosol)
   Genes: WP_038671926.1 or WP_041337351.1

4. 1-deoxy-D-xylulose reductoisomerase, EC 1.1.1.267
   1-deoxy-D-xylulose 5-phosphate + H+ + Nicotinamide adenine dinucleotide phosphate - reduced => 2-C-methyl-D-erythritol 4-phosphate + Nicotinamide adenine dinucleotide phosphate  (cytosol)
   Genes: WP_041337166.1

5. 2-C-methyl-D-erythritol 4-phosphate cytidylyltransferase, EC 2.7.7.60
   2-C-methyl-D-erythritol 4-phosphate + CTP + H+ => 4-(cytidine 5'-diphospho)-2-C-methyl-D-erythritol + Diphosphate  (cytosol)
   Genes: WP_038671685.1

6. 4-(cytidine 5'-diphospho)-2-C-methyl-D-erythritol kinase, EC 2.7.1.148
   4-(cytidine 5'-diphospho)-2-C-methyl-D-erythritol + ATP => 2-phospho-4-(cytidine 5'-diphospho)-2-C-methyl-D-erythritol + ADP + H+  (cytosol)
   Genes: WP_041337209.1

7. 2-C-methyl-D-erythritol 2,4-cyclodiphosphate synthase, EC 4.6.1.12
   2-phospho-4-(cytidine 5'-diphospho)-2-C-methyl-D-erythritol => 2-C-methyl-D-erythritol 2,4-cyclodiphosphate + CMP  (cytosol)
   Genes: WP_041337210.1

8. 2C-methyl-D-erythritol 2,4 cyclodiphosphate dehydratase
   2-C-methyl-D-erythritol 2,4-cyclodiphosphate + Nicotinamide adenine dinucleotide - reduced => 1-hydroxy-2-methyl-2-(E)-butenyl 4-diphosphate + H2O + Nicotinamide adenine dinucleotide  (cytosol)
   Genes: WP_041337168.1

9. 1-hydroxy-2-methyl-2-(E)-butenyl 4-diphosphate reductase (dmpp), EC 1.17.1.2
   H+ + 1-hydroxy-2-methyl-2-(E)-butenyl 4-diphosphate + Nicotinamide adenine dinucleotide - reduced => Dimethylallyl diphosphate + H2O + Nicotinamide adenine dinucleotide  (cytosol)
   Genes: WP_022287303.1

10. Dimethylallyltranstransferase, EC 2.5.1.1
   Dimethylallyl diphosphate + Isopentenyl diphosphate => Geranyl diphosphate + Diphosphate  (cytosol)
   Genes: WP_051706588.1

11. Geranyltranstransferase, EC 2.5.1.10
   Geranyl diphosphate + Isopentenyl diphosphate => Farnesyl diphosphate + Diphosphate  (cytosol)
   Genes: WP_051706588.1

12. Octaprenyl pyrophosphate synthase, EC 2.5.1.90
   Farnesyl diphosphate + 5 Isopentenyl diphosphate => All-trans-Octaprenyl diphosphate + 5 Diphosphate  (cytosol)

13. 1,4-dihydroxy-2-naphthoate octaprenyltransferase
   1,4-Dihydroxy-2-naphthoate + All-trans-Octaprenyl diphosphate => 2-Demethylmenaquinone 8 + CO2 + H+ + Diphosphate  (cytosol)

14. S-adenosylmethione:2-demethylmenaquinone methyltransferase
   2-Demethylmenaquinone 8 + S-Adenosyl-L-methionine => S-Adenosyl-L-homocysteine + H+ + Menaquinone 8  (cytosol)

15. L-aspartate oxidase
   L-Aspartate + Menaquinone 8 => H+ + Iminoaspartate + Menaquinol 8  (cytosol)
   Genes: WP_038671791.1

16. Quinolinate synthase, EC 2.5.1.72
   Dihydroxyacetone phosphate + Iminoaspartate => 2 H2O + Phosphate + Quinolinate  (cytosol)
   Genes: WP_041337370.1

17. Nicotinate-nucleotide diphosphorylase (carboxylating), EC 2.4.2.19
   2 H+ + 5-Phospho-alpha-D-ribose 1-diphosphate + Quinolinate => CO2 + Nicotinate D-ribonucleotide + Diphosphate  (cytosol)
   Genes: WP_038671790.1

18. Undecaprenyl diphosphate synthase, EC 2.5.1, 2.5.1.31, 2.5.1.
   Farnesyl diphosphate + 8 Isopentenyl diphosphate => 8 Diphosphate + Undecaprenyl diphosphate  (cytosol)
   Genes: WP_081856045.1

19. 1-hydroxy-2-methyl-2-(E)-butenyl 4-diphosphate reductase (ipdp), EC 1.17.1.2
   H+ + 1-hydroxy-2-methyl-2-(E)-butenyl 4-diphosphate + Nicotinamide adenine dinucleotide - reduced => H2O + Isopentenyl diphosphate + Nicotinamide adenine dinucleotide  (cytosol)
   Genes: WP_022287303.1

20. Thiazole phosphate synthesis
   ATP + L-Cysteine + 1-deoxy-D-xylulose 5-phosphate + L-Tyrosine => 4-Methyl-5-(2-phosphoethyl)-thiazole + L-Alanine + AMP + CO2 + H+ + H2O + Diphosphate + 4-Hydroxy-benzyl alcohol  (cytosol)
   Genes: WP_022287125.1 and WP_022287613.1

21. Thiamine-phosphate diphosphorylase, EC 2.5.1.3
   2-Methyl-4-amino-5-hydroxymethylpyrimidine diphosphate + 4-Methyl-5-(2-phosphoethyl)-thiazole + H+ => Diphosphate + Thiamin monophosphate  (cytosol)
   Genes: WP_041337141.1 or WP_041337146.1

22. Thiamine-phosphate kinase, EC 2.7.4.16
   ATP + Thiamin monophosphate => ADP + Thiamine diphosphate  (cytosol)

23. Thiamin pyrophosphatase, EC 3.6.1.15
   H2O + Thiamine diphosphate => H+ + Phosphate + Thiamin monophosphate  (cytosol)
   Genes: WP_038673405.1

24. Acidphosphatase, EC 3.1.3.2
   2 H2O + Thiamine diphosphate => H+ + 2 Phosphate + Thiamin  (cytosol)

25. Thiamine kinase, EC 2.7.1.89
   ATP + Thiamin => ADP + H+ + Thiamin monophosphate  (cytosol)
   Genes: WP_038672000.1

26. Alanine transaminase
   L-Alanine + Pyridoxal 5'-phosphate => Pyridoxamine 5'-phosphate + Pyruvate  (cytosol)
   Genes: WP_022286707.1

27. Hypothetical enyme, EC 3.1.3.74
   H2O + Pyridoxamine 5'-phosphate => Phosphate + Pyridoxamine  (cytosol)

28. Pyridoxamine kinase, EC 2.7.1.35
   ATP + Pyridoxamine => ADP + H+ + Pyridoxamine 5'-phosphate  (cytosol)
   Genes: WP_038670828.1

29. Pyridoxamine 5'-phosphate oxidase, EC 1.4.3.5
   H2O + O2 + Pyridoxamine 5'-phosphate => Hydrogen peroxide + Ammonium + Pyridoxal 5'-phosphate  (cytosol)

30. D-alanine transaminase
   D-Alanine + Pyridoxal 5'-phosphate => Pyridoxamine 5'-phosphate + Pyruvate  (cytosol)
   Genes: WP_022286707.1

31. Pyridoxal 5-phosphate phosphatase, EC 3.1.3.74
   H2O + Pyridoxal 5'-phosphate => Phosphate + Pyridoxal  (cytosol)
   Genes: WP_038671965.1 or WP_041337599.1

32. Pyridoxal kinase, EC 2.7.1.35
   ATP + Pyridoxal => ADP + H+ + Pyridoxal 5'-phosphate  (cytosol)
   Genes: WP_038670828.1

33. Dihydrofolate synthase, EC 6.3.2.17
   ATP + Dihydropteroate + L-Glutamate => ADP + 7,8-Dihydrofolate + H+ + Phosphate  (cytosol)
   Genes: WP_051706819.1

34. Dihydrofolate reductase, EC 1.5.1.3
   7,8-Dihydrofolate + H+ + Nicotinamide adenine dinucleotide phosphate - reduced <=> Nicotinamide adenine dinucleotide phosphate + 5,6,7,8-Tetrahydrofolate  (cytosol)

35. Glutamyl-tRNA synthetase, EC 6.1.1.24
   ATP + L-Glutamate + TRNA (Glu) => AMP + L-Glutamyl-tRNA(Glu) + Diphosphate  (cytosol)
   Genes: WP_022287263.1

36. Glutamyl-tRNA reductase, EC 1.2.1.70
   L-Glutamyl-tRNA(Glu) + H+ + Nicotinamide adenine dinucleotide phosphate - reduced => L-Glutamate 1-semialdehyde + Nicotinamide adenine dinucleotide phosphate + TRNA (Glu)  (cytosol)
   Genes: WP_038670371.1

37. Glutamate-1-semialdehyde aminotransferase, EC 5.4.3.8
   L-Glutamate 1-semialdehyde <=> 5-Amino-4-oxopentanoate  (cytosol)
   Genes: WP_038670362.1

38. Porphobilinogen synthase, EC 4.2.1.24
   2 5-Amino-4-oxopentanoate => H+ + 2 H2O + Porphobilinogen  (cytosol)
   Genes: WP_038670364.1

39. Hydroxymethylbilane synthase, EC 4.3.1.8
   H2O + 4 Porphobilinogen => Hydroxymethylbilane + 4 Ammonium  (cytosol)
   Genes: WP_038670368.1

40. Uroporphyrinogen-III synthase, EC 4.2.1.75
   Hydroxymethylbilane => H2O + Uroporphyrinogen III  (cytosol)
   Genes: WP_038670366.1

41. Uroporphyrinogen methyltransferase, EC 2.1.1.107
   2 S-Adenosyl-L-methionine + Uroporphyrinogen III => 2 S-Adenosyl-L-homocysteine + Dihydrosirohydrochlorin + H+  (cytosol)
   Genes: WP_038670366.1 or WP_081855894.1

42. Sirohydrochlorin dehydrogenase (NAD), EC 1.3.1.76
   Dihydrosirohydrochlorin + Nicotinamide adenine dinucleotide => H+ + Nicotinamide adenine dinucleotide - reduced + Sirohydrochlorin  (cytosol)
   Genes: WP_081855894.1

43. Sirohydrochlorin ferrochelatase, EC 4.99.1.4
   Fe2+ + Sirohydrochlorin => 3 H+ + Siroheme  (cytosol)
   Genes: WP_081855894.1

44. Uroporphyrinogen decarboxylase (uroporphyrinogen III), EC 4.1.1.37
   4 H+ + Uroporphyrinogen III => 4 CO2 + Coproporphyrinogen III  (cytosol)

45. Coproporphyrinogen oxidase (O2 required), EC 1.3.3.3
   Coproporphyrinogen III + 2 H+ + O2 => 2 CO2 + 2 H2O + Protoporphyrinogen IX  (cytosol)
   Genes: WP_038671844.1 or WP_038671954.1

46. Protoporphyrinogen oxidase (aerobic), EC 1.3.3.4
   1.5 O2 + Protoporphyrinogen IX => 3 H2O + Protoporphyrin  (cytosol)
   Genes: WP_041337222.1

47. Ferrochelatase, EC 4.99.1.1
   Fe2+ + Protoporphyrin => 2 H+ + Protoheme  (cytosol)

48. 4-amino-2-methyl-5-phosphomethylpyrimidine synthetase
   5-amino-1-(5-phospho-D-ribosyl)imidazole + H2O + Nicotinamide adenine dinucleotide => 4-Amino-2-methyl-5-phosphomethylpyrimidine + 2 Formate + 3 H+ + Nicotinamide adenine dinucleotide - reduced  (cytosol)
   Genes: WP_041337142.1

49. Phosphomethylpyrimidine kinase, EC 2.7.4.7
   4-Amino-2-methyl-5-phosphomethylpyrimidine + ATP => 2-Methyl-4-amino-5-hydroxymethylpyrimidine diphosphate + ADP  (cytosol)
   Genes: WP_041337141.1

50. 2-Methyl-4-amino-5-hydroxymethylpyrimidine diphosphatase
   2-Methyl-4-amino-5-hydroxymethylpyrimidine diphosphate + H2O => 4-Amino-2-methyl-5-phosphomethylpyrimidine + H+ + Phosphate  (cytosol)
   Genes: WP_038673405.1

51. L-aspartate oxidase
   L-Aspartate + Ubiquinone-8 => H+ + Iminoaspartate + Ubiquinol-8  (cytosol)
   Genes: WP_038671791.1

52. L-aspartate oxidase, EC 1.5.99
   L-Aspartate + Fumarate => H+ + Iminoaspartate + Succinate  (cytosol)
   Genes: WP_038671791.1

53. L-aspartate oxidase, EC 1.4.3.16
   L-Aspartate + O2 => H+ + Hydrogen peroxide + Iminoaspartate  (cytosol)
   Genes: WP_038671791.1

54. Biotin synthase, EC 2.8.1.6
   Dethiobiotin + 2 Sulfur <=> Biotin + Hydrogen sulfide  (cytosol)
   Genes: WP_038670341.1

55. GDP diphosphokinase, EC 2.7.6.5
   ATP + GDP => AMP + H+ + Guanosine 3',5'-bis(diphosphate)  (cytosol)
   Genes: WP_081856033.1

56. Guanosine-3',5'-bis(diphosphate) 3'-diphosphatase, EC 3.1.7.2
   H2O + Guanosine 3',5'-bis(diphosphate) => GDP + Diphosphate  (cytosol)

57. GTP cyclohydrolase I, EC 3.5.4.16
   GTP + H2O => 2-Amino-4-hydroxy-6-(erythro-1,2,3-trihydroxypropyl)dihydropteridine triphosphate + Formate + H+  (cytosol)

58. Dihydroneopterin triphosphate pyrophosphatase, EC 3.6.1.67
   2-Amino-4-hydroxy-6-(erythro-1,2,3-trihydroxypropyl)dihydropteridine triphosphate + H2O => Dihydroneopterin monophosphate + H+ + Diphosphate  (cytosol)
   Genes: WP_038671263.1 or WP_038673405.1

59. Dihydroneopterin monophosphate dephosphorylase, EC 3.6.1.-
   Dihydroneopterin monophosphate + H2O => Dihydroneopterin + Phosphate  (cytosol)
   Genes: WP_038671263.1

60. GTP diphosphokinase, EC 2.7.6.5
   ATP + GTP => AMP + Guanosine 3'-diphosphate 5'-triphosphate + H+  (cytosol)
   Genes: WP_081856033.1

61. Guanosine 3'-diphosphate 5'-triphosphate 3'-diphosphatase, EC 3.1.7.2
   Guanosine 3'-diphosphate 5'-triphosphate + H2O => GTP + Diphosphate  (cytosol)

62. Hydroxyethylthiazole kinase, EC 2.7.1.50
   4-Methyl-5-(2-hydroxyethyl)-thiazole + ATP => 4-Methyl-5-(2-phosphoethyl)-thiazole + ADP + H+  (cytosol)
   Genes: WP_051706837.1

63. Hydroxymethylpyrimidine kinase (ATP), EC 2.7.1.49
   4-Amino-5-hydroxymethyl-2-methylpyrimidine + ATP => 4-Amino-2-methyl-5-phosphomethylpyrimidine + ADP + H+  (cytosol)
   Genes: WP_038670828.1 or WP_041337141.1

64. NAD diphosphatase, EC 3.6.1.9
   H2O + Nicotinamide adenine dinucleotide => AMP + 2 H+ + NMN  (cytosol)
   Genes: WP_038671473.1

65. Nicotinamide-nucleotide adenylyltransferase, EC 2.7.7.18
   ATP + H+ + NMN => Nicotinamide adenine dinucleotide + Diphosphate  (cytosol)
   Genes: WP_022286881.1

66. NAD kinase, EC 2.7.1.23
   ATP + Nicotinamide adenine dinucleotide => ADP + H+ + Nicotinamide adenine dinucleotide phosphate  (cytosol)
   Genes: WP_038671930.1

67. NAD nucleosidase, EC 3.5.1.-
   H2O + Nicotinamide adenine dinucleotide => ADPribose + H+ + Nicotinamide  (cytosol)

68. Nicotinamidase, EC 3.5.1.19
   H2O + Nicotinamide => Nicotinate + Ammonium  (cytosol)
   Genes: WP_038672464.1

69. NAD synthase (nh3), EC 6.3.1.5
   ATP + Deamino-NAD+ + Ammonium => AMP + H+ + Nicotinamide adenine dinucleotide + Diphosphate  (cytosol)
   Genes: WP_038671329.1

70. Naphthoate synthase, EC 4.1.3.36
   O-Succinylbenzoyl-CoA => Coenzyme A + 1,4-Dihydroxy-2-naphthoate  (cytosol)

71. Pantothenate kinase, EC 2.7.1.33
   ATP + (R)-Pantothenate => D-4'-Phosphopantothenate + ADP + H+  (cytosol)
   Genes: WP_022287902.1

72. Phosphopantothenate-cysteine ligase, EC 6.3.2.5
   D-4'-Phosphopantothenate + CTP + L-Cysteine => N-((R)-4-Phosphopantothenoyl)-L-cysteine + CMP + H+ + Diphosphate  (cytosol)
   Genes: WP_041337412.1

73. Phosphopantothenoylcysteine decarboxylase, EC 4.1.1.36
   N-((R)-4-Phosphopantothenoyl)-L-cysteine + H+ => CO2 + Pantetheine 4'-phosphate  (cytosol)
   Genes: WP_041337412.1

74. Pantetheine-phosphate adenylyltransferase, EC 2.7.7.3
   ATP + H+ + Pantetheine 4'-phosphate => Dephospho-CoA + Diphosphate  (cytosol)
   Genes: WP_081855915.1

75. Dephospho-CoA kinase, EC 2.7.1.24
   ATP + Dephospho-CoA => ADP + Coenzyme A + H+  (cytosol)
   Genes: WP_038671598.1

76. Riboflavin kinase, EC 2.7.1.26
   ATP + Riboflavin => ADP + FMN + H+  (cytosol)
   Genes: WP_038670214.1

77. FMN adenylyltransferase, EC 2.7.7.2
   ATP + FMN + H+ => Flavin adenine dinucleotide oxidized + Diphosphate  (cytosol)
   Genes: WP_038670214.1

78. 4-Hydroxy-L-threonine kinase, EC 2.7.1
   4-Hydroxy-L-threonine + ATP => ADP + H+ + O-Phospho-4-hydroxy-L-threonine  (cytosol)

79. 4-Hydroxy-L-threonine synthase, EC 4.2.3.1
   H2O + O-Phospho-4-hydroxy-L-threonine => 4-Hydroxy-L-threonine + Phosphate  (cytosol)
   Genes: WP_038671656.1

80. 5'-deoxyadenosine nuclosidase
   5'-Deoxyadenosine + H2O => 5'-deoxyribose + Adenine  (cytosol)

81. Biotin synthase
   [2Fe-2S] iron-sulfur cluster + S-Adenosyl-L-methionine + Dethiobiotin => [2Fe-1S] desulfurated iron-sulfur cluster + Biotin + 5'-Deoxyadenosine + H+ + L-Methionine  (cytosol)

82. ISC [2Fe-2S] regeneration
   [2Fe-1S] desulfurated iron-sulfur cluster + IscS with bound sulfur + IscU scaffold protein => 4 H+ + IscS sulfur acceptor protein + IscU with bound [2Fe-2S] cluster  (cytosol)
   Genes: WP_022288418.1 and WP_038671763.1

83. ISC Cysteine desulfuration
   L-Cysteine + IscS sulfur acceptor protein => L-Alanine + IscS with bound sulfur  (cytosol)
   Genes: WP_038671763.1

84. ISC [2Fe-2S] Transfer
   4 H+ + IscU with bound [2Fe-2S] cluster => [2Fe-2S] iron-sulfur cluster + IscU scaffold protein  (cytosol)
   Genes: WP_022288418.1 and WP_038671763.1

85. Fe(III) reduction
   Flavin adenine dinucleotide reduced + 2 Fe3+ => Flavin adenine dinucleotide oxidized + 2 Fe2+ + 2 H+  (cytosol)

86. Iron-sulfur cluster repair
   [3Fe-4S] damaged iron-sulfur cluster + Fe2+ => [4Fe-4S] iron-sulfur cluster  (cytosol)

87. Iron-sulfur cluster damage (peroxide, spontaneous)
   2 [4Fe-4S] iron-sulfur cluster + 2 H+ + Hydrogen peroxide => 2 [3Fe-4S] damaged iron-sulfur cluster + 2 Fe3+ + 2 H2O  (cytosol)
   Genes: none (spontaneous)

88. Pyridoxine 5-phosphate phosphatase, EC 3.1.3.74
   H2O + Pyridoxine 5'-phosphate => Phosphate + Pyridoxine  (cytosol)
   Genes: WP_038671965.1

89. Pyridoxine kinase, EC 2.7.1.35
   ATP + Pyridoxine => ADP + H+ + Pyridoxine 5'-phosphate  (cytosol)
   Genes: WP_038670828.1

Genes: WP_038673405.1, WP_038671656.1, WP_051706600.1, WP_022286707.1, WP_041337142.1, WP_038671791.1, WP_038670341.1, WP_041337209.1, WP_038671844.1, WP_038671954.1, WP_051706819.1, WP_051706588.1, WP_022287303.1, WP_038671263.1, WP_038671598.1, WP_041337166.1, WP_038671926.1, WP_041337351.1, WP_038670214.1, WP_038670362.1, WP_081856033.1, WP_038670371.1, WP_022287263.1, WP_051706837.1, WP_038670368.1, WP_038670828.1, WP_041337141.1, WP_022288418.1, WP_038671763.1, WP_041337168.1, WP_041337210.1, WP_038671685.1, WP_038671473.1, WP_038671930.1, WP_038671329.1, WP_022286881.1, WP_038672464.1, WP_038671790.1, WP_038671965.1, WP_022287902.1, WP_038670364.1, WP_041337412.1, WP_041337222.1, WP_081855915.1, WP_041337599.1, WP_041337370.1, WP_081855894.1, WP_022287125.1, WP_022287613.1, WP_038672000.1, WP_041337146.1, WP_081856045.1, WP_038670366.1

Subsystem: Cofactor and Prosthetic Group Biosynthesis